176279.9 (emmamglass/PATHGENN): Histidine metabolism
Organism: Staphylococcus epidermidis RP62A
12 reactions and 14 genes.
The model file names no subsystems; reactions are grouped by the subsystem or pathway that their identifiers have in BiGG, VMH, KEGG or MetaCyc, so a group may be only a fragment of its pathway.
Identifiers like ser:SERP2084 are KEGG genes, often of other species, which seem to stand in for this genome's matching genes.

- Imidazole acetaldehyde + H2O + NAD <=> 4-Imidazoleacetate + NADH + 2 H+ in the cytosol. Imidazole acetaldehyde:NAD+ oxidoreductase (EC 1.2.1.3), encoded by ser:SERP2084 or ser:SERP1456 or ser:SERP1729 or sld:T261_0279.
- ATP + PRPP => Phosphoribosyl-ATP + PPi + H+ in the cytosol. Phosphoribosyladenosine Triphosphate:Pyrophosphate Phosphoribosyltransferase (EC 2.4.2.17), encoded by ser:SERP2306.
- H2O + Phosphoribosyl-ATP => Phosphoribosyl-AMP + PPi + 2 H+ in the cytosol. Phosphoribosyl-Atp Pyrophosphatase (EC 3.6.1.31), encoded by ser:SERP2300.
- H2O + Phosphoribosyl-AMP <=> phosphoribosylformiminoaicar-phosphate in the cytosol. 1-(5-phospho-D-ribosyl)-AMP 1,6-hydrolase (EC 3.5.4.19), encoded by ser:SERP2300.
- phosphoribosylformiminoaicar-phosphate <=> phosphoribulosylformimino-AICAR-phosphate in the cytosol. 1-(5-Phosphoribosyl)-5-[(5-Phosphoribosylamino)Methylideneamino]Imidazole-4-Carboxamide Ketol-Isomerase (EC 5.3.1.16), encoded by ser:SERP2302.
- phosphoribulosylformimino-AICAR-phosphate + L-Glutamine => D-erythro-imidazol-glycerol-phosphate + AICAR + L-Glutamate + H+ in the cytosol. GLUTAMIDOTRANS-RXN (EC 2.4.2.-, 4.1.3.-, 4.3.2.10), encoded by ser:SERP2301 or ser:SERP2303.
- imidazole acetol-phosphate + L-Glutamate <=> 2-Oxoglutarate + L-histidinol-phosphate in the cytosol. 5-Amino-2-oxopentanoate:2-oxoglutarate aminotransferase (EC 2.6.1.9), encoded by ser:SERP0387.
- L-histidinol-phosphate + H2O => L-Histidinol + Phosphate in the cytosol. HISTIDPHOS-RXN (EC 3.1.3.15), encoded by dms:E8L03_09040.
- NAD + L-Histidinol <=> NADH + H+ + L-Histidinal in the cytosol. Histidinol dehydrogenase (EC 1.1.1.23), encoded by ser:SERP2305.
- L-Histidinal + H2O + NAD <=> L-Histidine + NADH + 2 H+ in the cytosol. Histidinal dehydrogenase (EC 1.1.1.23), encoded by ser:SERP2305.
- Formamide + L-Glutamate => N-Formimino-L-glutamate + H2O in the cytosol. N-Formimino-L-glutamate formiminohydrolase (EC 3.5.3.8), encoded by ser:SERP1919.
- D-erythro-imidazol-glycerol-phosphate => H2O + imidazole acetol-phosphate in the cytosol. D-erythro-1-(Imidazol-4-yl)glycerol 3-phosphate hydro-lyase (EC 4.2.1.19), encoded by ser:SERP2304.

Genes: ser:SERP2301, ser:SERP2303, ser:SERP2302, dms:E8L03_09040, ser:SERP2084, ser:SERP1456, ser:SERP1729, sld:T261_0279, ser:SERP0387, ser:SERP2304, ser:SERP2305, ser:SERP2306, ser:SERP1919, ser:SERP2300